AGORA 1.03 Staphylococcus xylosus NJ: Exchange/demand reaction
Organism: Staphylococcus xylosus NJ
170 reactions and 113 genes.

1. Demand for ATP, Cytosolic
   ATP + H2O → ADP + H+ + phosphate  (cytosol)

2. Pimelate exchange
   Pimelate ⇌  (extracellular space)
   Genes: 1262650.3.peg.1585

3. DNA replication
   → DNA replication  (cytosol)
   Genes: (g.31520.CDS.2357) and (g.31520.CDS.1755) and (g.31520.CDS.2449) and (g.31520.CDS.1970) and (g.31520.CDS.2452) and (g.31520.CDS.2645) and (g.31520.CDS.2704) and (g.31520.CDS.2008) and (g.31520.CDS.2572) and (g.31520.CDS.1530) and (g.31520.CDS.2319) and (g.31520.CDS.1194) and (g.31520.CDS.2415) and (g.31520.CDS.2741) and (g.31520.CDS.2649) and (g.31520.CDS.1835) and (g.31520.CDS.1729) and (g.31520.CDS.1816 or g.31520.CDS.854 or g.31520.CDS.569) and (g.31520.CDS.1123) and (g.31520.CDS.469) and (g.31520.CDS.2177)

4. Protein biosynthesis
   → Protein biosynthesis  (cytosol)
   Genes: (g.31520.CDS.291) and (g.31520.CDS.421) and (g.31520.CDS.2641) and (g.31520.CDS.2678) and (g.31520.CDS.1694) and (g.31520.CDS.19) and (g.31520.CDS.2597) and (g.31520.CDS.1373) and (g.31520.CDS.260) and (g.31520.CDS.348) and (g.31520.CDS.2555) and (g.31520.CDS.2476) and (g.31520.CDS.1596) and (g.31520.CDS.184) and (g.31520.CDS.476) and (g.31520.CDS.627) and (g.31520.CDS.2589) and (g.31520.CDS.1096) and (g.31520.CDS.1854) and (g.31520.CDS.2471) and (g.31520.CDS.1903) and (g.31520.CDS.151) and (g.31520.CDS.869) and (g.31520.CDS.1) and (g.31520.CDS.2575) and (g.31520.CDS.911) and (g.31520.CDS.498) and (g.31520.CDS.913) and (g.31520.CDS.1941) and (g.31520.CDS.745) and (g.31520.CDS.2637) and (g.31520.CDS.634) and (g.31520.CDS.318) and (g.31520.CDS.2296) and (g.31520.CDS.497) and (g.31520.CDS.670) and (g.31520.CDS.2595) and (g.31520.CDS.1933) and (g.31520.CDS.2212) and (g.31520.CDS.462) and (g.31520.CDS.1300) and (g.31520.CDS.2161) and (g.31520.CDS.2381) and (g.31520.CDS.1403) and (g.31520.CDS.2382) and (g.31520.CDS.1738) and (g.31520.CDS.374) and (g.31520.CDS.276) and (g.31520.CDS.549) and (g.31520.CDS.1520) and (g.31520.CDS.2021 or g.31520.CDS.2659) and (g.31520.CDS.1278) and (g.31520.CDS.246) and (g.31520.CDS.2165) and (g.31520.CDS.2577) and (g.31520.CDS.2280) and (g.31520.CDS.251) and (g.31520.CDS.1511) and (g.31520.CDS.776) and (g.31520.CDS.13) and (g.31520.CDS.586) and (g.31520.CDS.2096 or g.31520.CDS.31) and (g.31520.CDS.2418) and (g.31520.CDS.986) and (g.31520.CDS.782) and (g.31520.CDS.2543) and (g.31520.CDS.2714) and (g.31520.CDS.259) and (g.31520.CDS.641) and (g.31520.CDS.141) and (g.31520.CDS.2631) and (g.31520.CDS.823) and (g.31520.CDS.1050) and (g.31520.CDS.404) and (g.31520.CDS.2169)

5. RNA transcription
   → RNA transcription  (cytosol)
   Genes: (g.31520.CDS.1318) and (g.31520.CDS.1290) and (g.31520.CDS.2409) and (g.31520.CDS.2027) and (g.31520.CDS.1450) and (g.31520.CDS.2131) and (g.31520.CDS.1689) and (g.31520.CDS.437) and (g.31520.CDS.1587) and (g.31520.CDS.2065) and (g.31520.CDS.2619) and (g.31520.CDS.1084)

Boundary reactions, cytosol, leaves the system: 5-Methylthio-D-ribose; S-Adenosyl-4-methylthio-2-oxobutanoate; Hydroquinone; Biotin; 5-Deoxyadenosine; L-homocysteine.

Boundary reactions, cytosol, both ways: 4,5-dihydroxy-2,3-pentanedione; Produced biomass; Peptidoglycan polymer (n-1 subunits); Reduced glutathione; Sulfur.

Boundary reactions, extracellular space, both ways: 1,2-Diacyl-sn-glycerol (dioctadecanoyl, n-C18:0); meso-2,6-Diaminoheptanedioate; 2-Dehydro-3-deoxy-D-gluconate; 3-methyl-2-oxopentanoate; 4-Aminobenzoate; Citrate-Mg; acetate; acetaldehyde; N-acetyl-D-glucosamine; Adenosine; Adenosylcobalamin; 2-Oxoglutarate; D-alanine; L-alanine; L-alanyl-L-aspartate; L-alanyl-L-glutamine; L-alanyl-L-glutamate; L-alanylglycine; L-alanyl-L-histidine; L-alanyl-L-leucine; L-alanyl-L-threonine; Allantoin; L-arabinose; Arbutin; L-argininium(1+); Arsenobetaine; L-asparagine; arsenite; arsenate; L-aspartate(1-); Biotin; calcium(2+); Cob(I)alamin; Cob(II)alamin; Cadmium; L-cysteinylglycine; Choline; Choline sulfate; Citrate; Chloride; carbon dioxide; Co2+; L-Carnitine; crotonobetaine; Cu2+; L-cysteine; Cytidine; 2-deoxyadenosine; Deoxycytidine; Deoxyguanosine; Deoxyinosine; 2-deoxy-D-ribose; Deoxyuridine; etha; Fe2+; Fe3+; Ferrichrome; Formate; D-Fructose; D-Galactose; galactitol; D-Glucosamine; gamma-butyrobetaine; glycolaldehyde; D-glucose; D-gluconate; L-glutamine; L-glutamate(1-); Glycine; Glycyl-L-asparagine; Glycyl-L-aspartate; glycine betaine; Glycerol; Glycerol 3-phosphate; Gly-Cys; Glycyl-L-glutamine; Glycyl-L-glutamate; Glycylleucine; Glycyl-L-methionine; Glycylphenylalanine; Glycylproline; Glycyl-L-tyrosine; Guanine; proton; Water; Hydrogen sulfide; Hg2+; L-histidine; L-isoleucine; indole-3-acetate; myo-inositol; Inosine; potassium; (R)-lactate; (S)-lactate; L-leucine; L-lysinium(1+); (S)-malate(2-); Maltose; D-Mannose; Melibiose; D-Methionine; L-methionine; L-methionyl-L-alanine; L-methionine-R-sulfoxide; L-Methionine Sulfoxide; magnesium; Mn2+; D-Mannitol; Menaquinone 7; Menaquinone 8; Sodium; Nicotinate; Ammonium; Nitrite; Nitrate; O2; Ornithine; oxalate(2-); Lead; L-phenylalanine; Protoheme; hydrogenphosphate; propionate; Diphosphate; L-proline; Putrescine; Pyridoxamine; Pyridoxal; Pyridoxine; Ubiquinone-8; D-ribose; Riboflavin; Salicin; D-glucitol; D-serine; L-serine; Sulfite; sulfate; Spermidine; Succinate; Sucrose; Thiamin; L-threonine; Thymidine; Trehalose; L-tyrosine; uracil; Urea; Uridine.

Boundary reactions, extracellular space, both ways: L-valine; Xanthine; aldehydo-D-xylose; Zinc.

Genes: 1262650.3.peg.1585, g.31520.CDS.2357, g.31520.CDS.1755, g.31520.CDS.2449, g.31520.CDS.1970, g.31520.CDS.2452, g.31520.CDS.2645, g.31520.CDS.2704, g.31520.CDS.2008, g.31520.CDS.2572, g.31520.CDS.1530, g.31520.CDS.2319, g.31520.CDS.1194, g.31520.CDS.2415, g.31520.CDS.2741, g.31520.CDS.2649, g.31520.CDS.1835, g.31520.CDS.1729, g.31520.CDS.1816, g.31520.CDS.854, g.31520.CDS.569, g.31520.CDS.1123, g.31520.CDS.469, g.31520.CDS.2177, g.31520.CDS.291, g.31520.CDS.421, g.31520.CDS.2641, g.31520.CDS.2678, g.31520.CDS.1694, g.31520.CDS.19, g.31520.CDS.2597, g.31520.CDS.1373, g.31520.CDS.260, g.31520.CDS.348, g.31520.CDS.2555, g.31520.CDS.2476, g.31520.CDS.1596, g.31520.CDS.184, g.31520.CDS.476, g.31520.CDS.627, g.31520.CDS.2589, g.31520.CDS.1096, g.31520.CDS.1854, g.31520.CDS.2471, g.31520.CDS.1903, g.31520.CDS.151, g.31520.CDS.869, g.31520.CDS.1, g.31520.CDS.2575, g.31520.CDS.911, g.31520.CDS.498, g.31520.CDS.913, g.31520.CDS.1941, g.31520.CDS.745, g.31520.CDS.2637, g.31520.CDS.634, g.31520.CDS.318, g.31520.CDS.2296, g.31520.CDS.497, g.31520.CDS.670, g.31520.CDS.2595, g.31520.CDS.1933, g.31520.CDS.2212, g.31520.CDS.462, g.31520.CDS.1300, g.31520.CDS.2161, g.31520.CDS.2381, g.31520.CDS.1403, g.31520.CDS.2382, g.31520.CDS.1738, g.31520.CDS.374, g.31520.CDS.276, g.31520.CDS.549, g.31520.CDS.1520, g.31520.CDS.2021, g.31520.CDS.2659, g.31520.CDS.1278, g.31520.CDS.246, g.31520.CDS.2165, g.31520.CDS.2577, g.31520.CDS.2280, g.31520.CDS.251, g.31520.CDS.1511, g.31520.CDS.776, g.31520.CDS.13, g.31520.CDS.586, g.31520.CDS.2096, g.31520.CDS.31, g.31520.CDS.2418, g.31520.CDS.986, g.31520.CDS.782, g.31520.CDS.2543, g.31520.CDS.2714, g.31520.CDS.259, g.31520.CDS.641, g.31520.CDS.141, g.31520.CDS.2631, g.31520.CDS.823, g.31520.CDS.1050, g.31520.CDS.404, g.31520.CDS.2169, g.31520.CDS.1318, g.31520.CDS.1290, g.31520.CDS.2409, g.31520.CDS.2027, g.31520.CDS.1450, g.31520.CDS.2131, g.31520.CDS.1689, g.31520.CDS.437, g.31520.CDS.1587, g.31520.CDS.2065, g.31520.CDS.2619, g.31520.CDS.1084